One subsystem of target_model_Cluster22_t1pks (kaist-sbml/gem), a genome-scale metabolic model of an organism or community that the file does not name: 158 reactions and 270 genes (part 2 of 2).

reaction | equation | compartment | EC | gene rule | PMID
Indole transport via proton symport, reversible | H+ [extracellular] + Indole [extracellular] <-> H+ [cytoplasm] + Indole [cytoplasm] | several | - | - | -
Na+/myo-inositol symporter | Sodium [extracellular] + myo-Inositol [extracellular] -> Sodium [cytoplasm] + myo-Inositol [cytoplasm] | several | - | XNR_RS10315 | -
inosine transport in via proton symport, reversible | H+ [extracellular] + Inosine [extracellular] <-> H+ [cytoplasm] + Inosine [cytoplasm] | several | - | - | -
L-alanyl-D-glutamate transport in via proton symport | H+ [extracellular] + L-alanine-D-glutamate [extracellular] -> L-alanine-D-glutamate [cytoplasm] + H+ [cytoplasm] | several | - | XNR_RS09740 or XNR_RS18095 | -
Lactose transport via ABC system | Lactose [extracellular] + ATP [cytoplasm] + H2O [cytoplasm] -> Lactose [cytoplasm] + ADP [cytoplasm] + Phosphate [cytoplasm] + H+ [cytoplasm] | several | - | SCO7408 and XNR_RS19270 and XNR_RS20645 and XNR_RS03830 and XNR_RS09795 | -
L-leucine transport via ABC system | ATP [cytoplasm] + L-Leucine [extracellular] + H2O [cytoplasm] -> ADP [cytoplasm] + Phosphate [cytoplasm] + L-Leucine [cytoplasm] + H+ [cytoplasm] | several | - | (SCO0706 and SCO0707 and SCO0708 and XNR_RS08335 and XNR_RS29120 and XNR_RS24130 and XNR_RS04785 and XNR_RS19685 and XNR_RS24125 and XNR_RS29115 and XNR_RS24125 and XNR_RS04790) or (XNR_RS24145 and XNR_RS24140 and XNR_RS24135 and XNR_RS05360 and XNR_RS08335 and XNR_RS26215 and XNR_RS24130 and XNR_RS04785 and XNR_RS07650 and XNR_RS03815 and XNR_RS11220 and XNR_RS02475 and XNR_RS24125 and XNR_RS08600 and XNR_RS24130 and XNR_RS29115 and XNR_RS24125 and XNR_RS04790) or (XNR_RS29120 and XNR_RS26215 and XNR_RS24130 and XNR_RS04785 and XNR_RS03815 and XNR_RS02475 and XNR_RS24125 and XNR_RS29115 and XNR_RS24125 and XNR_RS04790 and SCO7183 and SCO7184 and SCO7185) | -
Lipoate transport via proton symport | H+ [extracellular] + Lipoate [extracellular] -> H+ [cytoplasm] + Lipoate [cytoplasm] | several | - | - | -
L-lactate reversible transport via proton symport | H+ [extracellular] + L-Lactate [extracellular] <-> L-Lactate [cytoplasm] + H+ [cytoplasm] | several | - | XNR_RS04125 or XNR_RS09495 | -
L-Lyxose transport via proton symport | L-Lyxose [extracellular] + H+ [extracellular] -> L-Lyxose [cytoplasm] + H+ [cytoplasm] | several | - | - | -
maltose transport via ABC system | ATP [cytoplasm] + Maltose [extracellular] + H2O [cytoplasm] -> H+ [cytoplasm] + ADP [cytoplasm] + Phosphate [cytoplasm] + Maltose [cytoplasm] | several | 3.6.3.19 | XNR_RS19270 and XNR_RS27815 and XNR_RS23010 and XNR_RS07800 and XNR_RS03830 and XNR_RS27810 and XNR_RS23005 and XNR_RS19280 and XNR_RS23000 and XNR_RS05360 and XNR_RS17050 and XNR_RS28810 and XNR_RS12665 and XNR_RS19240 and XNR_RS07650 and XNR_RS08395 and XNR_RS08950 and XNR_RS01170 and XNR_RS05920 and XNR_RS25830 and XNR_RS09220 and XNR_RS03540 and XNR_RS05840 and XNR_RS09900 and XNR_RS00805 and XNR_RS19965 and XNR_RS08420 and XNR_RS15355 and XNR_RS08600 | -
maltohexaose transport via ABC system | ATP [cytoplasm] + H2O [cytoplasm] + Maltohexaose [extracellular] -> Maltohexaose [cytoplasm] + ADP [cytoplasm] + H+ [cytoplasm] + Phosphate [cytoplasm] | several | - | XNR_RS19270 and XNR_RS27815 and XNR_RS23010 and XNR_RS07800 and XNR_RS03830 and XNR_RS27810 and XNR_RS23005 and XNR_RS19280 and XNR_RS23000 and XNR_RS05360 and XNR_RS17050 and XNR_RS28810 and XNR_RS12665 and XNR_RS19240 and XNR_RS07650 and XNR_RS08395 and XNR_RS08950 and XNR_RS01170 and XNR_RS05920 and XNR_RS25830 and XNR_RS09220 and XNR_RS03540 and XNR_RS05840 and XNR_RS09900 and XNR_RS00805 and XNR_RS19965 and XNR_RS08420 and XNR_RS15355 and XNR_RS08600 | -
maltopentaose transport via ABC system | ATP [cytoplasm] + Maltopentaose [extracellular] + H2O [cytoplasm] -> ADP [cytoplasm] + Phosphate [cytoplasm] + Maltopentaose [cytoplasm] + H+ [cytoplasm] | several | - | XNR_RS19270 and XNR_RS27815 and XNR_RS23010 and XNR_RS07800 and XNR_RS03830 and XNR_RS27810 and XNR_RS23005 and XNR_RS19280 and XNR_RS23000 and XNR_RS05360 and XNR_RS17050 and XNR_RS28810 and XNR_RS12665 and XNR_RS19240 and XNR_RS07650 and XNR_RS08395 and XNR_RS08950 and XNR_RS01170 and XNR_RS05920 and XNR_RS25830 and XNR_RS09220 and XNR_RS03540 and XNR_RS05840 and XNR_RS09900 and XNR_RS00805 and XNR_RS19965 and XNR_RS08420 and XNR_RS15355 and XNR_RS08600 | -
Maltotriose transport via ABC system | ATP [cytoplasm] + Maltotriose [extracellular] + H2O [cytoplasm] -> Maltotriose [cytoplasm] + ADP [cytoplasm] + Phosphate [cytoplasm] + H+ [cytoplasm] | several | 3.6.3 | XNR_RS19270 and XNR_RS27815 and XNR_RS23010 and XNR_RS07800 and XNR_RS03830 and XNR_RS27810 and XNR_RS23005 and XNR_RS19280 and XNR_RS23000 and XNR_RS05360 and XNR_RS17050 and XNR_RS28810 and XNR_RS12665 and XNR_RS19240 and XNR_RS07650 and XNR_RS08395 and XNR_RS08950 and XNR_RS01170 and XNR_RS05920 and XNR_RS25830 and XNR_RS09220 and XNR_RS03540 and XNR_RS05840 and XNR_RS09900 and XNR_RS00805 and XNR_RS19965 and XNR_RS08420 and XNR_RS15355 and XNR_RS08600 | -
maltotetraose transport via ABC system | ATP [cytoplasm] + Maltotetraose [extracellular] + H2O [cytoplasm] -> ADP [cytoplasm] + Phosphate [cytoplasm] + Maltotetraose [cytoplasm] + H+ [cytoplasm] | several | 3.6.3 | XNR_RS19270 and XNR_RS27815 and XNR_RS23010 and XNR_RS07800 and XNR_RS03830 and XNR_RS27810 and XNR_RS23005 and XNR_RS19280 and XNR_RS23000 and XNR_RS05360 and XNR_RS17050 and XNR_RS28810 and XNR_RS12665 and XNR_RS19240 and XNR_RS07650 and XNR_RS08395 and XNR_RS08950 and XNR_RS01170 and XNR_RS05920 and XNR_RS25830 and XNR_RS09220 and XNR_RS03540 and XNR_RS05840 and XNR_RS09900 and XNR_RS00805 and XNR_RS19965 and XNR_RS08420 and XNR_RS15355 and XNR_RS08600 | -
D-mannose transport in via proton symport | D-Mannose [extracellular] + H+ [extracellular] -> H+ [cytoplasm] + D-Mannose [cytoplasm] | several | - | - | -
melibiose transport in via symport | H+ [extracellular] + Melibiose [extracellular] -> H+ [cytoplasm] + Melibiose [cytoplasm] | several | - | - | -
melibiitol transport in via symport | Melibiitol [extracellular] + H+ [extracellular] -> Melibiitol [cytoplasm] + H+ [cytoplasm] | several | - | - | -
Methanol reversible transport via diffusion | Methanol [extracellular] <-> Methanol [cytoplasm] | several | - | none (spontaneous) | -
L-methionine transport via ABC system | ATP [cytoplasm] + L-Methionine [extracellular] + H2O [cytoplasm] -> L-Methionine [cytoplasm] + ADP [cytoplasm] + Phosphate [cytoplasm] + H+ [cytoplasm] | several | - | XNR_RS26230 and XNR_RS26225 and XNR_RS26220 and XNR_RS05360 and XNR_RS17050 and XNR_RS21140 and XNR_RS28810 and XNR_RS12260 and XNR_RS25170 and XNR_RS05730 and XNR_RS26215 and XNR_RS19240 and XNR_RS07650 and XNR_RS08395 and XNR_RS08950 and XNR_RS01170 and XNR_RS12035 and XNR_RS25830 and XNR_RS20410 and XNR_RS04845 and XNR_RS06685 and XNR_RS09220 and XNR_RS05840 and XNR_RS09900 and XNR_RS12195 and XNR_RS04630 and XNR_RS04955 and XNR_RS19965 and XNR_RS08420 and XNR_RS08425 and XNR_RS02475 and XNR_RS06690 and XNR_RS05645 and XNR_RS08600 and XNR_RS06865 | -
mannitol transport via ABC system | ATP [cytoplasm] + D-Mannitol [extracellular] + H2O [cytoplasm] -> D-Mannitol [cytoplasm] + ADP [cytoplasm] + Phosphate [cytoplasm] + H+ [cytoplasm] | several | - | XNR_RS04800 and XNR_RS04805 and XNR_RS04810 and XNR_RS05360 and XNR_RS17050 and XNR_RS28810 and XNR_RS12665 and XNR_RS19240 and XNR_RS07650 and XNR_RS08395 and XNR_RS08950 and XNR_RS01170 and XNR_RS05920 and XNR_RS25830 and XNR_RS09220 and XNR_RS03540 and XNR_RS05840 and XNR_RS09900 and XNR_RS00805 and XNR_RS19965 and XNR_RS08420 and XNR_RS15355 and XNR_RS08600 | -
manganese (Mn+2) transport in via proton symport | H+ [extracellular] + Mn2+ [extracellular] -> H+ [cytoplasm] + Mn2+ [cytoplasm] | several | - | XNR_RS20245 | -
nitrious oxide transport via diffusion | Nitrous oxide [extracellular] <-> Nitrous oxide [cytoplasm] | several | - | none (spontaneous) | -
NMN permease | NMN [extracellular] -> NMN [cytoplasm] | several | - | XNR_RS26805 | -
ornithine transport via ABC system | Ornithine [extracellular] + ATP [cytoplasm] + H2O [cytoplasm] -> Phosphate [cytoplasm] + ADP [cytoplasm] + Ornithine [cytoplasm] + H+ [cytoplasm] | several | 3.6.3.21 | XNR_RS08585 and XNR_RS08590 and XNR_RS08595 and XNR_RS05360 and XNR_RS17050 and XNR_RS28810 and XNR_RS12260 and XNR_RS25170 and XNR_RS05730 and XNR_RS05735 and XNR_RS26215 and XNR_RS19240 and XNR_RS07650 and XNR_RS08395 and XNR_RS08400 and XNR_RS08950 and XNR_RS05920 and XNR_RS04235 and XNR_RS12035 and XNR_RS25830 and XNR_RS20410 and XNR_RS04845 and XNR_RS06685 and XNR_RS09220 and XNR_RS05840 and XNR_RS09900 and XNR_RS04630 and XNR_RS04955 and XNR_RS19965 and XNR_RS08420 and XNR_RS08425 and XNR_RS02475 and XNR_RS05645 and XNR_RS08600 | -
Orotate transport via proton symport (2 H) | Orotate [extracellular] + 2 H+ [extracellular] -> Orotate [cytoplasm] + 2 H+ [cytoplasm] | several | - | XNR_RS02345 or XNR_RS17705 or XNR_RS06955 | -
phenylacetaldehyde reversible transport via proton symport | Phenylacetaldehyde [extracellular] + H+ [extracellular] <-> H+ [cytoplasm] + Phenylacetaldehyde [cytoplasm] | several | - | - | -
L-phenylalanine reversible transport via proton symport | L-Phenylalanine [extracellular] + H+ [extracellular] <-> H+ [cytoplasm] + L-Phenylalanine [cytoplasm] | several | - | XNR_RS21365 or XNR_RS21355 or XNR_RS08865 or XNR_RS21350 | -
L-proline transport via ABC system | ATP [cytoplasm] + L-Proline [extracellular] + H2O [cytoplasm] -> L-Proline [cytoplasm] + ADP [cytoplasm] + Phosphate [cytoplasm] + H+ [cytoplasm] | several | - | (XNR_RS05360 and XNR_RS17050 and XNR_RS28810 and XNR_RS12260 and XNR_RS25170 and XNR_RS05730 and XNR_RS26215 and XNR_RS12665 and XNR_RS19240 and XNR_RS28755 and XNR_RS07650 and XNR_RS08395 and XNR_RS08400 and XNR_RS08950 and XNR_RS01170 and XNR_RS05920 and XNR_RS25830 and XNR_RS20410 and XNR_RS04845 and XNR_RS06685 and XNR_RS09220 and XNR_RS03540 and XNR_RS05840 and XNR_RS09900 and XNR_RS04955 and XNR_RS19965 and XNR_RS08420 and XNR_RS08425 and XNR_RS02475 and XNR_RS05645 and XNR_RS08600 and XNR_RS25835 and XNR_RS19245 and XNR_RS19250) or (XNR_RS25835 and XNR_RS19245 and XNR_RS05360 and XNR_RS17050 and XNR_RS28810 and XNR_RS25170 and XNR_RS26215 and XNR_RS12665 and XNR_RS19240 and XNR_RS07650 and XNR_RS08395 and XNR_RS08950 and XNR_RS01170 and XNR_RS05920 and XNR_RS12035 and XNR_RS25830 and XNR_RS09220 and XNR_RS03540 and XNR_RS05840 and XNR_RS09900 and XNR_RS04630 and XNR_RS08420 and XNR_RS08425 and XNR_RS02475 and XNR_RS05645 and XNR_RS08600) | -
L-proline reversible transport via proton symport | L-Proline [extracellular] + H+ [extracellular] <-> H+ [cytoplasm] + L-Proline [cytoplasm] | several | - | XNR_RS08805 or XNR_RS06780 or XNR_RS06445 or XNR_RS00250 or XNR_RS15770 or XNR_RS01055 or XNR_RS08805 or XNR_RS06780 or XNR_RS06445 or XNR_RS00250 or XNR_RS15770 or XNR_RS01055 | -
putrescine transport via ABC system | ATP [cytoplasm] + Putrescine [extracellular] + H2O [cytoplasm] -> Putrescine [cytoplasm] + ADP [cytoplasm] + Phosphate [cytoplasm] + H+ [cytoplasm] | several | 3.6.3.31 | XNR_RS05845 and XNR_RS05875 and XNR_RS05845 and XNR_RS05875 and XNR_RS05360 and XNR_RS17050 and XNR_RS21140 and XNR_RS28810 and XNR_RS05730 and XNR_RS26215 and XNR_RS12665 and XNR_RS19240 and XNR_RS07650 and XNR_RS08395 and XNR_RS08950 and XNR_RS01170 and XNR_RS05920 and XNR_RS12035 and XNR_RS25830 and XNR_RS04845 and XNR_RS09220 and XNR_RS05840 and XNR_RS09900 and XNR_RS00805 and XNR_RS04955 and XNR_RS19965 and XNR_RS02475 and XNR_RS15355 and XNR_RS05645 and XNR_RS08600 and XNR_RS05835 and XNR_RS05830 | -
putrescine transport in via proton symport | H+ [extracellular] + Putrescine [extracellular] -> H+ [cytoplasm] + Putrescine [cytoplasm] | several | - | XNR_RS20515 | -
raffinose transport in via symport | H+ [extracellular] + Raffinose [extracellular] -> Raffinose [cytoplasm] + H+ [cytoplasm] | several | - | - | -
D-ribose transport via ABC system | ATP [cytoplasm] + D-Ribose [extracellular] + H2O [cytoplasm] -> D-Ribose [cytoplasm] + ADP [cytoplasm] + Phosphate [cytoplasm] + H+ [cytoplasm] | several | 3.6.3.17 | (XNR_RS01945 and XNR_RS08335 and XNR_RS16450 and XNR_RS03815 and XNR_RS04455 and XNR_RS19685 and XNR_RS02725 and XNR_RS01840 and XNR_RS08340 and XNR_RS01940 and XNR_RS08330 and XNR_RS01835 and XNR_RS08325 and XNR_RS04450 and XNR_RS01825) or (XNR_RS02735 and XNR_RS02730 and XNR_RS01945 and XNR_RS08335 and XNR_RS16450 and XNR_RS03815 and XNR_RS04455 and XNR_RS19685 and XNR_RS02725 and XNR_RS01840 and XNR_RS24125) | -
L-rhamnose transport via ABC system | ATP [cytoplasm] + L-Rhamnose [extracellular] + H2O [cytoplasm] -> ADP [cytoplasm] + Phosphate [cytoplasm] + L-Rhamnose [cytoplasm] + H+ [cytoplasm] | several | - | SCO0808 and XNR_RS01835 and SCO0810 and XNR_RS01945 and XNR_RS08335 and XNR_RS16450 and XNR_RS03815 and XNR_RS04455 and XNR_RS19685 and XNR_RS02725 and XNR_RS01840 | -
salicin transport via PEP:Pyr PTS | Phosphoenolpyruvate [cytoplasm] + Salicin [extracellular] -> Salicin 6-phosphate [cytoplasm] + Pyruvate [cytoplasm] | several | - | - | -
D-sorbitol transport via ABC system | D-Sorbitol [extracellular] + ATP [cytoplasm] + H2O [cytoplasm] -> ADP [cytoplasm] + D-Sorbitol [cytoplasm] + Phosphate [cytoplasm] + H+ [cytoplasm] | several | - | XNR_RS04800 and XNR_RS04805 and XNR_RS04810 and XNR_RS05360 and XNR_RS17050 and XNR_RS28810 and XNR_RS12665 and XNR_RS19240 and XNR_RS07650 and XNR_RS08395 and XNR_RS08950 and XNR_RS01170 and XNR_RS05920 and XNR_RS25830 and XNR_RS09220 and XNR_RS03540 and XNR_RS05840 and XNR_RS09900 and XNR_RS00805 and XNR_RS19965 and XNR_RS08420 and XNR_RS15355 and XNR_RS08600 | -
L-serine reversible transport via proton symport | H+ [extracellular] + L-Serine [extracellular] <-> H+ [cytoplasm] + L-Serine [cytoplasm] | several | - | - | -
shikimate transport in via proton symport | H+ [extracellular] + Shikimate [extracellular] -> Shikimate [cytoplasm] + H+ [cytoplasm] | several | - | XNR_RS08805 or XNR_RS06780 or XNR_RS06445 or XNR_RS00250 or XNR_RS15770 or XNR_RS01055 | -
D-tartrate transport via proton symport (3 H) | D-tartrate [extracellular] + 3 H+ [extracellular] -> D-tartrate [cytoplasm] + 3 H+ [cytoplasm] | several | - | - | -
taurine transport via ABC system | Taurine [extracellular] + ATP [cytoplasm] + H2O [cytoplasm] -> Taurine [cytoplasm] + ADP [cytoplasm] + Phosphate [cytoplasm] + H+ [cytoplasm] | several | 3.6.3.36 | XNR_RS01180 and XNR_RS17050 and XNR_RS28810 and XNR_RS12260 and XNR_RS26215 and XNR_RS12665 and XNR_RS19240 and XNR_RS08950 and XNR_RS01170 and XNR_RS05920 and XNR_RS12035 and XNR_RS25830 and XNR_RS03540 and XNR_RS05840 and XNR_RS00805 and XNR_RS04955 and XNR_RS19965 and XNR_RS02475 and SCO7546 | -
thiamine transport via ABC system | ATP [cytoplasm] + Thiamin [extracellular] + H2O [cytoplasm] -> ADP [cytoplasm] + H+ [cytoplasm] + Phosphate [cytoplasm] + Thiamin [cytoplasm] | several | - | XNR_RS05930 and XNR_RS05925 and XNR_RS05360 and XNR_RS17050 and XNR_RS28810 and XNR_RS12260 and XNR_RS25170 and XNR_RS26215 and XNR_RS12665 and XNR_RS19240 and XNR_RS07650 and XNR_RS08950 and XNR_RS01170 and XNR_RS05920 and XNR_RS25830 and XNR_RS20410 and XNR_RS04845 and XNR_RS09220 and XNR_RS03540 and XNR_RS05840 and XNR_RS00805 and XNR_RS02475 and XNR_RS15355 and XNR_RS05645 and XNR_RS08600 | -
thymidine transport in via proton symport, reversible | Thymidine [extracellular] + H+ [extracellular] <-> H+ [cytoplasm] + Thymidine [cytoplasm] | several | - | - | -
thymine transport out via proton antiport, reversible | H+ [extracellular] + Thymine [cytoplasm] <-> H+ [cytoplasm] + Thymine [extracellular] | several | - | - | -
trehalose transport via ABC system | ATP [cytoplasm] + Trehalose [extracellular] + H2O [cytoplasm] -> Phosphate [cytoplasm] + Trehalose [cytoplasm] + ADP [cytoplasm] + H+ [cytoplasm] | several | - | (SCO1882 and XNR_RS27815 and XNR_RS23010 and XNR_RS09110 and XNR_RS07800 and XNR_RS03830 and XNR_RS04805 and XNR_RS23005) or (XNR_RS27805 and XNR_RS27810 and XNR_RS23005 and XNR_RS27815 and XNR_RS23010 and XNR_RS09110 and XNR_RS07800 and XNR_RS03830) | -
L-tryptophan reversible transport via proton symport | H+ [extracellular] + L-Tryptophan [extracellular] <-> H+ [cytoplasm] + L-Tryptophan [cytoplasm] | several | - | XNR_RS21365 or XNR_RS21355 or XNR_RS08865 or XNR_RS21350 | -
L-tyrosine reversible transport via proton symport | L-Tyrosine [extracellular] + H+ [extracellular] <-> L-Tyrosine [cytoplasm] + H+ [cytoplasm] | several | - | XNR_RS21365 or XNR_RS21355 or XNR_RS08865 or XNR_RS21350 | -
uracil transport in via proton symport, reversible | Uracil [extracellular] + H+ [extracellular] <-> H+ [cytoplasm] + Uracil [cytoplasm] | several | - | XNR_RS26770 or XNR_RS04755 | -
Urea transport via facilitate diffusion | Urea [extracellular] <-> Urea [cytoplasm] | several | - | SCO1659 or XNR_RS28535 | -
uridine transport in via proton symport, reversible | H+ [extracellular] + Uridine [extracellular] <-> H+ [cytoplasm] + Uridine [cytoplasm] | several | - | - | -
L-valine transport via ABC system | ATP [cytoplasm] + L-Valine [extracellular] + H2O [cytoplasm] -> ADP [cytoplasm] + L-Valine [cytoplasm] + Phosphate [cytoplasm] + H+ [cytoplasm] | several | - | (SCO0706 and SCO0707 and SCO0708 and XNR_RS08335 and XNR_RS29120 and XNR_RS24130 and XNR_RS04785 and XNR_RS19685 and XNR_RS24125 and XNR_RS29115 and XNR_RS24125 and XNR_RS04790) or (XNR_RS24145 and XNR_RS24140 and XNR_RS24135 and XNR_RS05360 and XNR_RS08335 and XNR_RS26215 and XNR_RS24130 and XNR_RS04785 and XNR_RS07650 and XNR_RS03815 and XNR_RS11220 and XNR_RS02475 and XNR_RS24125 and XNR_RS08600 and XNR_RS24130 and XNR_RS29115 and XNR_RS24125 and XNR_RS04790) or (XNR_RS29120 and XNR_RS26215 and XNR_RS24130 and XNR_RS04785 and XNR_RS03815 and XNR_RS02475 and XNR_RS24125 and XNR_RS29115 and XNR_RS24125 and XNR_RS04790 and SCO7183 and SCO7184 and SCO7185) | -
Vanillate/proton symport transport | H+ [extracellular] + Vanillate [extracellular] <-> Vanillate [cytoplasm] + H+ [cytoplasm] | several | - | - | -
xanthine transport in via proton symport | Xanthine [extracellular] + H+ [extracellular] -> Xanthine [cytoplasm] + H+ [cytoplasm] | several | - | XNR_RS04755 or XNR_RS03110 or XNR_RS00510 | -
Xanthosine transport via proton symport | H+ [extracellular] + Xanthosine [extracellular] <-> H+ [cytoplasm] + Xanthosine [cytoplasm] | several | - | - | -
D-xylose transport via ABC system | ATP [cytoplasm] + D-Xylose [extracellular] + H2O [cytoplasm] -> D-Xylose [cytoplasm] + ADP [cytoplasm] + Phosphate [cytoplasm] + H+ [cytoplasm] | several | - | XNR_RS03820 and XNR_RS16445 and XNR_RS05360 and XNR_RS01945 and XNR_RS08335 and XNR_RS24130 and XNR_RS16450 and XNR_RS03815 and XNR_RS04455 and XNR_RS19685 and XNR_RS02725 and XNR_RS01840 and XNR_RS02475 and XNR_RS16455 and XNR_RS03810 | -
xylitol transport via ABC system | Xylitol [extracellular] + ATP [cytoplasm] + H2O [cytoplasm] -> ADP [cytoplasm] + Phosphate [cytoplasm] + Xylitol [cytoplasm] + H+ [cytoplasm] | several | - | XNR_RS04800 and XNR_RS04805 and XNR_RS04810 and XNR_RS05360 and XNR_RS17050 and XNR_RS28810 and XNR_RS12665 and XNR_RS19240 and XNR_RS07650 and XNR_RS08395 and XNR_RS08950 and XNR_RS01170 and XNR_RS05920 and XNR_RS25830 and XNR_RS09220 and XNR_RS03540 and XNR_RS05840 and XNR_RS09900 and XNR_RS00805 and XNR_RS19965 and XNR_RS08420 and XNR_RS15355 and XNR_RS08600 | -
L-arginine transport via ABC system | ATP [cytoplasm] + L-Arginine [extracellular] + H2O [cytoplasm] -> L-Arginine [cytoplasm] + ADP [cytoplasm] + Phosphate [cytoplasm] + H+ [cytoplasm] | several | 3.6.3.21 | XNR_RS08585 and XNR_RS08590 and XNR_RS08595 and XNR_RS05360 and XNR_RS17050 and XNR_RS28810 and XNR_RS12260 and XNR_RS25170 and XNR_RS05730 and XNR_RS05735 and XNR_RS26215 and XNR_RS19240 and XNR_RS07650 and XNR_RS08395 and XNR_RS08400 and XNR_RS08950 and XNR_RS05920 and XNR_RS04235 and XNR_RS12035 and XNR_RS25830 and XNR_RS20410 and XNR_RS04845 and XNR_RS06685 and XNR_RS09220 and XNR_RS05840 and XNR_RS09900 and XNR_RS04630 and XNR_RS04955 and XNR_RS19965 and XNR_RS08420 and XNR_RS08425 and XNR_RS02475 and XNR_RS05645 and XNR_RS08600 | -
L-arginine transport out via proton antiport | H+ [extracellular] + L-Arginine [cytoplasm] -> H+ [cytoplasm] + L-Arginine [extracellular] | several | - | XNR_RS27345 | -
citrate transport out via proton antiport | H+ [extracellular] + Citrate [cytoplasm] -> H+ [cytoplasm] + Citrate [extracellular] | several | - | - | -
Citrate transport via succinate antiport | Succinate [cytoplasm] + Citrate [extracellular] -> Citrate [cytoplasm] + Succinate [extracellular] | several | - | XNR_RS23455 | -
succinate transport via proton symport (2 H) | Succinate [extracellular] + 2 H+ [extracellular] -> Succinate [cytoplasm] + 2 H+ [cytoplasm] | several | - | XNR_RS02345 or XNR_RS17705 or XNR_RS06955 | -
L-cysteine uptake via ABC system | ATP [cytoplasm] + L-Cysteine [extracellular] + H2O [cytoplasm] -> L-Cysteine [cytoplasm] + ADP [cytoplasm] + Phosphate [cytoplasm] + H+ [cytoplasm] | several | 3.6.3.21 | XNR_RS00830 or XNR_RS22155 or XNR_RS28645 or XNR_RS28640 or XNR_RS20920 or XNR_RS06875 or XNR_RS06870 or XNR_RS27685 or XNR_RS27915 or XNR_RS14555 or XNR_RS01720 or XNR_RS22160 | -
L-cysteine export via ABC system | ATP [cytoplasm] + L-Cysteine [cytoplasm] + H2O [cytoplasm] -> L-Cysteine [extracellular] + ADP [cytoplasm] + Phosphate [cytoplasm] + H+ [cytoplasm] | several | - | XNR_RS00830 or XNR_RS22155 or XNR_RS28645 or XNR_RS28640 or XNR_RS20920 or XNR_RS06875 or XNR_RS06870 or XNR_RS27685 or XNR_RS27915 or XNR_RS14555 or XNR_RS01720 or XNR_RS22160 | -
L-cysteine export via facilitated transport | L-Cysteine [cytoplasm] -> L-Cysteine [extracellular] | several | - | SCO2756 | -
L-lysine transport via ABC system | ATP [cytoplasm] + H2O [cytoplasm] + L-Lysine [extracellular] -> L-Lysine [cytoplasm] + ADP [cytoplasm] + Phosphate [cytoplasm] + H+ [cytoplasm] | several | 3.6.3.21 | XNR_RS08585 and XNR_RS08590 and XNR_RS08595 and XNR_RS05360 and XNR_RS17050 and XNR_RS28810 and XNR_RS12260 and XNR_RS25170 and XNR_RS05730 and XNR_RS05735 and XNR_RS26215 and XNR_RS19240 and XNR_RS07650 and XNR_RS08395 and XNR_RS08400 and XNR_RS08950 and XNR_RS05920 and XNR_RS04235 and XNR_RS12035 and XNR_RS25830 and XNR_RS20410 and XNR_RS04845 and XNR_RS06685 and XNR_RS09220 and XNR_RS05840 and XNR_RS09900 and XNR_RS04630 and XNR_RS04955 and XNR_RS19965 and XNR_RS08420 and XNR_RS08425 and XNR_RS02475 and XNR_RS05645 and XNR_RS08600 | -
L-lysine transport out via proton antiport | H+ [extracellular] + L-Lysine [cytoplasm] -> L-Lysine [extracellular] + H+ [cytoplasm] | several | - | XNR_RS27345 | -
L-lysine transport in via proton symport | H+ [extracellular] + L-Lysine [extracellular] -> H+ [cytoplasm] + L-Lysine [cytoplasm] | several | - | XNR_RS21365 or XNR_RS21355 or XNR_RS08865 or XNR_RS21350 | -
Malate transport via proton symport (2 H) | L-Malate [extracellular] + 2 H+ [extracellular] -> L-Malate [cytoplasm] + 2 H+ [cytoplasm] | several | - | XNR_RS02345 or XNR_RS17705 or XNR_RS06955 | -
L-malate transport out via proton antiport | H+ [extracellular] + L-Malate [cytoplasm] -> L-Malate [extracellular] + H+ [cytoplasm] | several | - | - | -
spermidine transport via ABC system | ATP [cytoplasm] + Spermidine [extracellular] + H2O [cytoplasm] -> ADP [cytoplasm] + Phosphate [cytoplasm] + Spermidine [cytoplasm] + H+ [cytoplasm] | several | 3.6.3.31 | XNR_RS05845 and XNR_RS05875 and XNR_RS05845 and XNR_RS05875 and XNR_RS05360 and XNR_RS17050 and XNR_RS21140 and XNR_RS28810 and XNR_RS05730 and XNR_RS26215 and XNR_RS12665 and XNR_RS19240 and XNR_RS07650 and XNR_RS08395 and XNR_RS08950 and XNR_RS01170 and XNR_RS05920 and XNR_RS12035 and XNR_RS25830 and XNR_RS04845 and XNR_RS09220 and XNR_RS05840 and XNR_RS09900 and XNR_RS00805 and XNR_RS04955 and XNR_RS19965 and XNR_RS02475 and XNR_RS15355 and XNR_RS05645 and XNR_RS08600 and XNR_RS05835 and XNR_RS05830 | -
spermidine transport out via proton antiport | Spermidine [cytoplasm] + H+ [extracellular] -> H+ [cytoplasm] + Spermidine [extracellular] | several | - | SCO1918 | -
L-threonine transport via ABC system | ATP [cytoplasm] + H2O [cytoplasm] + L-Threonine [extracellular] -> ADP [cytoplasm] + H+ [cytoplasm] + Phosphate [cytoplasm] + L-Threonine [cytoplasm] | several | - | (SCO0706 and SCO0707 and SCO0708 and XNR_RS08335 and XNR_RS29120 and XNR_RS24130 and XNR_RS04785 and XNR_RS19685 and XNR_RS24125 and XNR_RS29115 and XNR_RS24125 and XNR_RS04790) or (XNR_RS24145 and XNR_RS24140 and XNR_RS24135 and XNR_RS05360 and XNR_RS08335 and XNR_RS26215 and XNR_RS24130 and XNR_RS04785 and XNR_RS07650 and XNR_RS03815 and XNR_RS11220 and XNR_RS02475 and XNR_RS24125 and XNR_RS08600 and XNR_RS24130 and XNR_RS29115 and XNR_RS24125 and XNR_RS04790) or (XNR_RS29120 and XNR_RS26215 and XNR_RS24130 and XNR_RS04785 and XNR_RS03815 and XNR_RS02475 and XNR_RS24125 and XNR_RS29115 and XNR_RS24125 and XNR_RS04790 and SCO7183 and SCO7184 and SCO7185) | -
L-threonine efflux transport via proton antiport | H+ [extracellular] + L-Threonine [cytoplasm] -> H+ [cytoplasm] + L-Threonine [extracellular] | several | - | XNR_RS11325 | -

Subsystem: Transport, Membrane